One subsystem of Path2Models BMID000000140351, a genome-scale metabolic model of Rhodothermus marinus (strain ATCC 43812 / DSM 4252 / R-10): 1 reaction and 4 genes.
The model assigns no subsystems; reactions are grouped by the KEGG pathway of their KEGG reaction, so a group may be only a fragment of its pathway. Arrows are two-way because the pipeline did not curate directions.

- H(+) + malonyl-CoA(5-) + ADP + phosphate ⇌ acetyl-CoA(4-) + ATP + bicarbonate in the intracellular. Acetyl-CoA:carbon-dioxide ligase (ADP-forming) (EC 6.4.1.2), encoded by Rmar_0219 or Rmar_0674 or Rmar_0675 or Rmar_2257.

Genes: Rmar_0219, Rmar_0674, Rmar_0675, Rmar_2257

Subsystem: Aflatoxin biosynthesis